Cardiolipin Biosynthesis CL(8:0/11:0/i-24:0/a-25:0) (SMP0667953)

Organism: Rattus norvegicus
Category: Metabolite Pathway / Metabolic
Propagated by homology from SMP0226984

Description:
Cardiolipin (CL) is an important component of the inner mitochondrial membrane where it constitutes about 20% of the total lipid composition. It is essential for the optimal function of numerous enzymes that are involved in mitochondrial energy metabolism (Wikipedia). Cardiolipin biosynthesis occurs mainly in the mitochondria, but there also exists an alternative synthesis route for CDP-diacylglycerol that takes place in the endoplasmic reticulum. This second route may supplement this pathway. All membrane-localized enzymes are coloured dark green in the image. First, dihydroxyacetone phosphate (or glycerone phosphate) from glycolysis is used by the cytosolic enzyme glycerol-3-phosphate dehydrogenase [NAD(+)] to synthesize sn-glycerol 3-phosphate. Second, the mitochondrial outer membrane enzyme glycerol-3-phosphate acyltransferase esterifies an acyl-group to the sn-1 position of sn-glycerol 3-phosphate to form 1-acyl-sn-glycerol 3-phosphate (lysophosphatidic acid or LPA). Third, the enzyme 1-acyl-sn-glycerol-3-phosphate acyltransferase converts LPA into phosphatidic acid (PA or 1,2-diacyl-sn-glycerol 3-phosphate) by esterifying an acyl-group to the sn-2 position of the glycerol backbone. PA is then transferred to the inner mitochondrial membrane to continue cardiolipin synthesis. Fourth, magnesium-dependent phosphatidate cytidylyltransferase catalyzes the conversion of PA into CDP-diacylglycerol. Fifth, CDP-diacylglycerol--glycerol-3-phosphate 3-phosphatidyltransferase synthesizes phosphatidylglycerophosphate (PGP). Sixth, phosphatidylglycerophosphatase and protein-tyrosine phosphatase dephosphorylates PGP to form phosphatidylglycerol (PG). Last, cardiolipin synthase catalyzes the synthesis of cardiolipin by transferring a phosphatidyl group from a second CDP-diacylglycerol to PG. It requires a divalent metal cation cofactor.

References:
PMID 15057822, PMID 22673903, PMID 15489334, PMID 15632090